Exchange/demand reaction in Enterococcus faecium UAA431
Subsystem of AGORA2 Enterococcus faecium UAA431, a genome-scale metabolic model of Enterococcus faecium UAA431, version 2.01. It holds 163 reactions and 115 genes.

1. Demand for ATP, Cytosolic (DM_atp_c_)
   ATP + H2O → ADP + H+ + phosphate  (cytosol)
   MetaNetX MNXR892

2. DNA replication (dreplication)
   → DNA replication  (cytosol)
   Genes: UIY_RS04160 and unknown gene and UIY_RS03685 and (UIY_RS15750 or UIY_RS14775 or UIY_RS06565) and UIY_RS09660 and UIY_RS05850 and UIY_RS09370 and UIY_RS03700 and UIY_RS09620 and unknown gene and UIY_RS16660 and (UIY_RS05685 or UIY_RS15070) and UIY_RS03695 and UIY_RS16635 and UIY_RS08880 and UIY_RS09625 and UIY_RS09555 and UIY_RS03710 and (UIY_RS13335 or UIY_RS15315 or UIY_RS14180) and UIY_RS03680 and UIY_RS09420 and UIY_RS09375 and UIY_RS15075

3. Protein biosynthesis (pbiosynthesis)
   → Protein biosynthesis  (cytosol)
   Genes: (UIY_RS14585 or UIY_RS13655) and UIY_RS15085 and UIY_RS03955 and UIY_RS03940 and UIY_RS05840 and UIY_RS03715 and UIY_RS06220 and UIY_RS03985 and UIY_RS03705 and UIY_RS03975 and UIY_RS03880 and UIY_RS08700 and UIY_RS04025 and UIY_RS05735 and UIY_RS12715 and UIY_RS15080 and UIY_RS08695 and UIY_RS10095 and UIY_RS03960 and UIY_RS13605 and UIY_RS03950 and UIY_RS13825 and UIY_RS16500 and UIY_RS08690 and UIY_RS14710 and UIY_RS15725 and UIY_RS16720 and UIY_RS03935 and UIY_RS05710 and UIY_RS15090 and UIY_RS06010 and UIY_RS04740 and UIY_RS08430 and UIY_RS04280 and UIY_RS15785 and UIY_RS14085 and UIY_RS04420 and UIY_RS10350 and UIY_RS03990 and UIY_RS03885 and UIY_RS03920 and UIY_RS06020 and UIY_RS03910 and UIY_RS05415 and UIY_RS03945 and UIY_RS04100 and UIY_RS03675 and UIY_RS04040 and UIY_RS04030 and UIY_RS06215 and UIY_RS13615 and UIY_RS04745 and UIY_RS03605 and UIY_RS03980 and (UIY_RS03970 or UIY_RS04530) and UIY_RS04020 and UIY_RS04000 and UIY_RS14110 and UIY_RS03915 and UIY_RS08875 and UIY_RS03965 and UIY_RS16510 and UIY_RS07390 and unknown gene and UIY_RS03930 and UIY_RS13830 and UIY_RS03900 and UIY_RS14735 and UIY_RS03725 and UIY_RS10305 and UIY_RS16850 and UIY_RS03925 and UIY_RS16320 and UIY_RS03995 and UIY_RS10300 and UIY_RS03905 and UIY_RS13610

4. RNA transcription (rtranscription)
   → RNA transcription  (cytosol)
   Genes: UIY_RS06305 and UIY_RS13460 and UIY_RS04035 and UIY_RS09525 and UIY_RS06300 and UIY_RS09655 and UIY_RS04155 and unknown gene and UIY_RS14785 and UIY_RS03670 and UIY_RS14105 and UIY_RS13455 and unknown gene

Boundary reactions, cytosol, leaves the system: 2-(Hydroxymethyl)phenol; 4-Hydroxy-benzyl alcohol; 5-deoxyribose; Hydroquinone; Sodium; teichuronic acid (GlcA + GalNac, 45 repeating unit).

Boundary reactions, cytosol, both ways: 4,5-dihydroxy-2,3-pentanedione; Produced biomass; Peptidoglycan polymer (n-1 subunits).

Boundary reactions, extracellular space, both ways: 1,2-Diacyl-sn-glycerol (dioctadecanoyl, n-C18:0); 1,5-Diaminopentane; 2-Oxobutanoate; L-dopa; 4-Aminobutanoate; 4-Amino-5-hydroxymethyl-2-methylpyrimidine; 7-Aminoclonazepam; chenodeoxycholate; Acetate; Acetaldehyde; N-acetyl-D-glucosamine; (R)-Acetoin; Adenosine; Adenosylcobalamin; D-alanine; L-alanine; L-alanyl-L-aspartate; L-alanyl-L-glutamine; L-alanyl-L-glutamate; L-alanylglycine; L-alanyl-L-histidine; L-alanyl-L-leucine; L-alanyl-L-threonine; 7-Amino Nitrozepam; L-arabinose; Arabinotriose; Arbutin; L-arginine; Arsenobetaine; Biotin; calcium(2+); Cadmium; cellobiose; L-cysteinylglycine; Chloramphenicol; Choline; Cholate; Choline sulfate; Chloride; Carbon dioxide; Co2+; L-Carnitine; crotonobetaine; Cu2+; Clonazepam; Gemcitabine; 2,2-Difluorodeoxyuridine; glycochenodeoxycholate; 1,4-Dihydroxy-2-naphthoate; Dopamine; 2-deoxy-D-ribose; Ethanol; Fe2+; Fe3+; Ferrichrome; Folate; Formate; D-Fructose; D-Galactose; galactitol; D-Glucosamine; gamma-butyrobetaine; glycocholate; D-glucose; L-glutamine; L-glutamate; Glycine; Glycyl-L-asparagine; Glycyl-L-aspartate; glycine betaine; Glycerol; Gly-Cys; Glycyl-L-glutamine; Glycyl-L-glutamate; Glycylleucine; Glycyl-L-methionine; Glycylphenylalanine; Glycylproline; Glycyl-L-tyrosine; proton; Water; Hg2+; L-histidine; Hypoxanthine; L-isoleucine; potassium; Kestose (2 fru, 1 glc inulin-type fructo-oligosaccharide); Kestopentaose (4 fru, 1 glc inulin-type fructo-oligosaccharide); Kestotetraose (3 fru, 1 glc inulin-type fructo-oligosaccharide); D-lactate; L-lactate; Lactulose; Lactose; L-leucine; L-lysine; Maltose; Maltohexaose; maltotriose; D-Mannose; mannotriose (beta-1,4); D-Methionine; L-methionine; L-methionyl-L-alanine; L-methionine-R-sulfoxide; L-Methionine Sulfoxide; magnesium; Mn2+; D-Mannitol; Menaquinone 7; Menaquinone 8; Sodium; Nicotinate; Nitrosochloramphenicol; Ammonium; Nitrite; Nitrazepam, Benzalin, Neozepam; O2; Ornithine; Lead; Protoheme; hydrogenphosphate; (R)-Pantothenate; L-proline; Putrescine; Ubiquinone-8; D-ribose; Riboflavin; Salicin; D-glucitol; D-serine; L-serine; Siroheme; sulfate; Spermidine; Succinate; Sucrose; Taurine; taurocholate; taurochenodeoxycholate; Thiamin; L-threonine; Trehalose; L-tryptophan; Tyramine; L-tyrosine; uracil; L-valine; Xanthine; aldehydo-D-xylose; Zinc.